Inositol phosphate metabolism in Dictyoglomus thermophilum (strain ATCC 35947 / DSM 3960 / H-6-12)
Subsystem of Path2Models BMID000000140912, a genome-scale metabolic model of Dictyoglomus thermophilum (strain ATCC 35947 / DSM 3960 / H-6-12). It holds 6 reactions and 5 genes.
The model assigns no subsystems; reactions are grouped by the KEGG pathway of their KEGG reaction, so a group may be only a fragment of its pathway. Arrows are two-way because the pipeline did not curate directions.

1. D-glyceraldehyde-3-phosphate aldose-ketose-isomerase, EC 5.3.1.1
   glycerone phosphate <-> D-glyceraldehyde 3-phosphate  (intracellular)
   Genes: DICTH_1005 or MetaCyc_GHF9_998_MONOMER

2. 1D-myo-Inositol 4-phosphate phosphohydrolase, EC 3.1.3.25
   H2O + 1D-myo-inositol 4-phosphate(2-) <-> myo-inositol + phosphate  (intracellular)
   Genes: DICTH_0748 or MetaCyc_GHF9_741_MONOMER

3. 1D-myo-Inositol 3-phosphate phosphohydrolase, EC 3.1.3.25
   H2O + 1D-myo-inositol 3-phosphate(2-) <-> myo-inositol + phosphate  (intracellular)
   Genes: DICTH_0748 or MetaCyc_GHF9_741_MONOMER

4. 1D-myo-Inositol 1-phosphate phosphohydrolase, EC 3.1.3.25
   H2O + 1D-myo-inositol 1-phosphate(2-) <-> myo-inositol + phosphate  (intracellular)
   Genes: DICTH_0748

5. 5-Deoxy-glucuranate isomerase, EC 5.3.1.-, 5.3.1.n1
   5-dehydro-2-deoxy-D-gluconate <-> 5-deoxy-D-glucuronate  (intracellular)
   Genes: DICTH_0482

6. 1D-myo-inositol-3-phosphate lyase (isomerizing), EC 5.5.1.4
   beta-D-glucose 6-phosphate(2-) <-> 1D-myo-inositol 3-phosphate(2-)  (intracellular)